Pantothenate and CoA biosynthesis in Odoribacter splanchnicus (metagenomic species pangenome msp_0062)
Subsystem of Gut microbiome atlas model msp_0062, a genome-scale metabolic model of Odoribacter splanchnicus (metagenomic species pangenome msp_0062). It holds 14 reactions.
The model file names no subsystems; reactions are grouped by the subsystem or pathway that their identifiers have in BiGG, VMH, KEGG or MetaCyc, so a group may be only a fragment of its pathway.

1. 2-Acetolactate pyruvate-lyase (carboxylating) (rxn00003), EC 2.2.1.6, 4.1.3.18
   2 Pyruvate + H+ -> CO2 + ALCTT  (cytosol)

2. 2,3-Dihydroxy-3-methylbutanoate:NADP+ oxidoreductase (isomerizing) (rxn02186), EC 1.1.1.86
   NADPH + H+ + ALCTT -> NADP + 2,3-Dihydroxy-isovalerate  (cytosol)

3. 2,3-Dihydroxy-3-methylbutanoate hydro-lyase (rxn00898), EC 4.2.1.9
   2,3-Dihydroxy-isovalerate -> H2O + 3-Methyl-2-oxobutanoate  (cytosol)

4. 5,10-Methylenetetrahydrofolate:3-methyl-2-oxobutanoate (rxn00912), EC 2.1.2.11
   H2O + 3-Methyl-2-oxobutanoate + 5-10-Methylenetetrahydrofolate <-> Tetrahydrofolate + 2-Dehydropantoate  (cytosol)

5. (R)-Pantoate:NADP+ 2-oxidoreductase (rxn01790), EC 1.1.1.169
   NADPH + H+ + 2-Dehydropantoate -> NADP + Pantoate  (cytosol)

6. ATP:pantothenate 4'-phosphotransferase (rxn02128), EC 2.7.1.33, 2.7.1.34
   ATP + Pantetheine -> ADP + Phosphopantetheine  (cytosol)

7. ATP:pantetheine-4'-phosphate adenylyltransferase (rxn02175), EC 2.7.7.3
   ATP + Phosphopantetheine <-> PPi + Dephospho-CoA  (cytosol)

8. ATP:dephospho-CoA 3'-phosphotransferase (rxn00100), EC 2.7.1.24
   ATP + Dephospho-CoA -> ADP + CoA  (cytosol)

9. ATP:pantothenate 4'-phosphotransferase (rxn03047), EC 2.7.1.33
   ATP + N-Pantothenoylcysteine <-> ADP + (R)-4'-Phosphopantothenoyl-L-cysteine  (cytosol)

10. N-[(R)-4'-Phosphopantothenoyl]-L-cysteine carboxy-lyase (rxn02341), EC 4.1.1.36
   H+ + (R)-4'-Phosphopantothenoyl-L-cysteine -> CO2 + Phosphopantetheine  (cytosol)

11. ATP:pantothenate 4'-phosphotransferase (rxn12510), EC 2.7.1.33
   ATP + PAN -> ADP + 4-phosphopantothenate  (cytosol)

12. phosphopantothenate-cysteine ligase (rxn09177), EC 6.3.2.5
   CTP + L-Cysteine + 4-phosphopantothenate -> PPi + CMP + (R)-4'-Phosphopantothenoyl-L-cysteine  (cytosol)

13. [Acyl-carrier-protein] 4'-pantetheine-phosphohydrolase (rxn06022), EC 3.1.4.14
   H2O + ACP -> Phosphopantetheine + apo-ACP  (cytosol)

14. CoA:apo-[acyl-carrier-protein] pantetheinephosphotransferase (rxn06023), EC 2.7.8.7
   CoA + apo-ACP -> Adenosine 3-5-bisphosphate + ACP  (cytosol)